Pathway: Biosynthesis of nucleotide sugars - Novosphingobium sp. P6W
KEGG pathway nov01250
Organism: Novosphingobium sp. P6W (Prokaryotes > Bacteria > Alphaproteobacteria > Novosphingobium)
Genes are placed on KEGG's reference pathway by orthology. The organism may not use every step.
Only part of this genome's gene assignments is listed here.
Class: Pathway map

## UDP-MurNAc biosynthesis, Fru-6P => UDP-MurNAc (module M00995, complete in this genome)
1) D-Fructose 6-phosphate => D-Glucosamine 6-phosphate. L-Glutamine + D-Fructose 6-phosphate <=> L-Glutamate + D-Glucosamine 6-phosphate (R00768, EC 2.6.1.16). Catalysed by glutamine---fructose-6-phosphate transaminase (isomerizing): glmS (TQ38_011135), TQ38_025155.
2) D-Glucosamine 6-phosphate => alpha-D-Glucosamine 1-phosphate. alpha-D-Glucosamine 1-phosphate <=> D-Glucosamine 6-phosphate (R02060, EC 5.4.2.10). Catalysed by phosphoglucosamine mutase: TQ38_001260.
3) alpha-D-Glucosamine 1-phosphate => N-Acetyl-alpha-D-glucosamine 1-phosphate. Acetyl-CoA + alpha-D-Glucosamine 1-phosphate <=> CoA + N-Acetyl-alpha-D-glucosamine 1-phosphate (R05332, EC 2.3.1.157). Catalysed by bifunctional UDP-N-acetylglucosamine pyrophosphorylase / glucosamine-1-phosphate N-acetyltransferase: glmU (TQ38_011115).
4) N-Acetyl-alpha-D-glucosamine 1-phosphate => UDP-N-acetyl-alpha-D-glucosamine. UTP + N-Acetyl-alpha-D-glucosamine 1-phosphate <=> Diphosphate + UDP-N-acetyl-alpha-D-glucosamine (R00416, EC 2.7.7.23). Catalysed by bifunctional UDP-N-acetylglucosamine pyrophosphorylase / glucosamine-1-phosphate N-acetyltransferase: glmU.
5) UDP-N-acetyl-alpha-D-glucosamine => UDP-N-acetyl-3-(1-carboxyvinyl)-D-glucosamine. Phosphoenolpyruvate + UDP-N-acetyl-alpha-D-glucosamine <=> UDP-N-acetyl-3-(1-carboxyvinyl)-D-glucosamine + Orthophosphate (R00660, EC 2.5.1.7). Catalysed by UDP-N-acetylglucosamine 1-carboxyvinyltransferase: murA (TQ38_000815).
6) UDP-N-acetyl-3-(1-carboxyvinyl)-D-glucosamine => UDP-N-acetylmuramate. UDP-N-acetylmuramate + NAD+ <=> UDP-N-acetyl-3-(1-carboxyvinyl)-D-glucosamine + NADH + H+ (R03191, EC 1.3.1.98). Catalysed by UDP-N-acetylmuramate dehydrogenase: TQ38_013845, TQ38_029265. Alternatively: UDP-N-acetylmuramate + NADP+ <=> UDP-N-acetyl-3-(1-carboxyvinyl)-D-glucosamine + NADPH + H+ (R03192, EC 1.3.1.98). Catalysed by UDP-N-acetylmuramate dehydrogenase: TQ38_013845, TQ38_029265.

## dTDP-L-Rha biosynthesis, Glc-1P => dTDP-L-Rha (module M00793, complete in this genome)
1) D-Glucose 1-phosphate => dTDP-glucose. dTTP + D-Glucose 1-phosphate <=> Diphosphate + dTDP-glucose (R02328, EC 2.7.7.24). Catalysed by glucose-1-phosphate thymidylyltransferase: rfbA (TQ38_003600).
2) dTDP-glucose => dTDP-4-oxo-6-deoxy-D-glucose. dTDP-glucose <=> dTDP-4-oxo-6-deoxy-D-glucose + H2O (R06513, EC 4.2.1.46). Catalysed by dTDP-glucose 4,6-dehydratase: rfbB (TQ38_003615).
3) dTDP-4-oxo-6-deoxy-D-glucose <=> dTDP-4-dehydro-beta-L-rhamnose (R06514, EC 5.1.3.13). Catalysed by dTDP-4-dehydrorhamnose 3,5-epimerase: rfbC (TQ38_003605).
4) dTDP-4-dehydro-beta-L-rhamnose => dTDP-L-rhamnose. dTDP-L-rhamnose + NADP+ <=> dTDP-4-dehydro-beta-L-rhamnose + NADPH + H+ (R02777, EC 1.1.1.133). Catalysed by dTDP-4-dehydrorhamnose reductase: rfbD (TQ38_003610).

## UDP-Glc biosynthesis, Glc => UDP-Glc (module M00549, complete in this genome)
1) alpha-D-Glucose => alpha-D-Glucose 6-phosphate. ATP + alpha-D-Glucose <=> ADP + alpha-D-Glucose 6-phosphate (R01786, EC 2.7.1.2). Catalysed by glucokinase: TQ38_014110.
2) alpha-D-Glucose 6-phosphate => D-Glucose 1-phosphate. D-Glucose 1-phosphate <=> alpha-D-Glucose 6-phosphate (R00959, EC 5.4.2.2). Catalysed by phosphoglucomutase: TQ38_011385.
3) D-Glucose 1-phosphate => UDP-glucose. UTP + D-Glucose 1-phosphate <=> Diphosphate + UDP-glucose (R00289, EC 2.7.7.9). Catalysed by UTP--glucose-1-phosphate uridylyltransferase: TQ38_000820.

## GDP-Man biosynthesis, Fru-6P => GDP-Man (module M01000, complete in this genome)
1) D-Fructose 6-phosphate <=> D-Mannose 6-phosphate. D-Mannose 6-phosphate <=> D-Fructose 6-phosphate (R00772, EC 5.3.1.8). Catalysed by mannose-6-phosphate isomerase: TQ38_003090, TQ38_006020, TQ38_029030.
2) D-Mannose 6-phosphate <=> D-Mannose 1-phosphate (R01818, EC 5.4.2.8). Catalysed by phosphomannomutase: TQ38_016220.
3) D-Mannose 1-phosphate => GDP-mannose. GTP + D-Mannose 1-phosphate <=> Diphosphate + GDP-mannose (R00885, EC 2.7.7.13). Catalysed by mannose-1-phosphate guanylyltransferase: TQ38_003085, TQ38_006015, TQ38_029020.

## GDP-L-Fuc biosynthesis, GDP-Man => GDP-L-Fuc (module M01016, complete in this genome)
1) GDP-mannose => GDP-4-dehydro-6-deoxy-D-mannose. GDP-mannose <=> GDP-4-dehydro-6-deoxy-D-mannose + H2O (R00888, EC 4.2.1.47). Catalysed by GDPmannose 4,6-dehydratase: gmd (TQ38_029135).
2) GDP-4-dehydro-6-deoxy-D-mannose => GDP-L-fucose. GDP-L-fucose + NADP+ <=> GDP-4-dehydro-6-deoxy-D-mannose + NADPH + H+ (R05692, EC 1.1.1.271). Catalysed by GDP-L-fucose synthase: TQ38_029140.

## UDP-GlcA/GalA biosynthesis, UDP-Glc => UDP-GlcA => UDP-GalA (module M00999, complete in this genome)
1) UDP-glucose => UDP-glucuronate. UDP-glucose + H2O + 2 NAD+ <=> UDP-glucuronate + 2 NADH + 2 H+ (R00286, EC 1.1.1.22). Catalysed by UDPglucose 6-dehydrogenase: TQ38_029255.
2) UDP-glucuronate <=> UDP-D-galacturonate (R01385, EC 5.1.3.6). Catalysed by UDP-glucuronate 4-epimerase: TQ38_002760.

## UDP-ManNAcA biosynthesis, UDP-GlcNAc => UDP-ManNAcA (module M01014, complete in this genome)
1) UDP-N-acetyl-alpha-D-glucosamine <=> UDP-N-acetyl-D-mannosamine (R00420, EC 5.1.3.14). Catalysed by UDP-N-acetylglucosamine 2-epimerase (non-hydrolysing): TQ38_002005.
2) UDP-N-acetyl-D-mannosamine => UDP-N-acetyl-D-mannosaminouronate. UDP-N-acetyl-D-mannosamine + 2 NAD+ + H2O <=> UDP-N-acetyl-D-mannosaminouronate + 2 NADH + 2 H+ (R03317, EC 1.1.1.336). Catalysed by UDP-N-acetyl-D-mannosaminuronic acid dehydrogenase: TQ38_002000.

## CMP-KDO biosynthesis, ribulose-5P => CMP-KDO (module M00063, partly present)
1) D-Ribulose 5-phosphate => D-Arabinose 5-phosphate. D-Arabinose 5-phosphate <=> D-Ribulose 5-phosphate (R01530, EC 5.3.1.13). Catalysed by arabinose-5-phosphate isomerase: TQ38_029405.
2) D-Arabinose 5-phosphate => 3-Deoxy-D-manno-octulosonate 8-phosphate. 3-Deoxy-D-manno-octulosonate 8-phosphate + Orthophosphate <=> Phosphoenolpyruvate + D-Arabinose 5-phosphate + H2O (R03254, EC 2.5.1.55). Catalysed by 2-dehydro-3-deoxyphosphooctonate aldolase (KDO 8-P synthase): TQ38_029355.
3) 3-Deoxy-D-manno-octulosonate 8-phosphate => 3-Deoxy-D-manno-octulosonate. Reaction R03350.
4) 3-Deoxy-D-manno-octulosonate => CMP-3-deoxy-D-manno-octulosonate. CTP + 3-Deoxy-D-manno-octulosonate <=> Diphosphate + CMP-3-deoxy-D-manno-octulosonate (R03351, EC 2.7.7.38). Catalysed by 3-deoxy-manno-octulosonate cytidylyltransferase (CMP-KDO synthetase): TQ38_029400.

## UDP-MurNAc biosynthesis, anhMurNAc => UDP-MurNAc (module M00996, partly present)
1) 1,6-Anhydro-N-acetyl-beta-muramate => N-Acetylmuramic acid 6-phosphate. ATP + 1,6-Anhydro-N-acetyl-beta-muramate + H2O <=> ADP + N-Acetylmuramic acid 6-phosphate (R12755, EC 2.7.1.170). Catalysed by anhydro-N-acetylmuramic acid kinase: TQ38_025145.
2) N-Acetylmuramic acid 6-phosphate => N-Acetylmuramate. Reaction R11785.
3) N-Acetylmuramate => N-Acetylmuramic acid alpha-1-phosphate. N-Acetylmuramate + ATP <=> N-Acetylmuramic acid alpha-1-phosphate + ADP (R11024, EC 2.7.1.221). Catalysed by N-acetylmuramate 1-kinase: TQ38_007465.
4) N-Acetylmuramic acid alpha-1-phosphate => UDP-N-acetylmuramate. N-Acetylmuramic acid alpha-1-phosphate + UTP <=> UDP-N-acetylmuramate + Diphosphate (R11025, EC 2.7.7.99). Catalysed by N-acetyl-alpha-D-muramate 1-phosphate uridylyltransferase: TQ38_007470.

## Further reactions
  UDP-glucose <=> UDP-alpha-D-galactose (R00291, EC 5.1.3.2). Catalysed by UDP-glucose 4-epimerase: galE (TQ38_028975).
  D-Glucose 1-phosphate => ADP-glucose. ATP + D-Glucose 1-phosphate <=> Diphosphate + ADP-glucose (R00948, EC 2.7.7.27). Catalysed by glucose-1-phosphate adenylyltransferase: glgC (TQ38_013070).
  alpha-D-Glucose 6-phosphate <=> D-Fructose 6-phosphate (R13199, EC 5.3.1.9). Catalysed by glucose-6-phosphate isomerase: TQ38_011200.
  N-Acetyl-D-glucosamine => N-Acetyl-alpha-D-glucosamine 1-phosphate. N-Acetyl-D-glucosamine + ATP <=> N-Acetyl-alpha-D-glucosamine 1-phosphate + ADP (R08968, EC 2.7.1.162, 2.7.1.-). Catalysed by N-acetylmuramate 1-kinase: TQ38_007465.
  D-Fructose => D-Fructose 6-phosphate. ATP + D-Fructose <=> ADP + D-Fructose 6-phosphate (R00760, EC 2.7.1.4). Catalysed by fructokinase: TQ38_014195.

## Modules complete in this genome
  UDP-Glc biosynthesis, Glc => UDP-Glc (M00549)
  dTDP-L-Rha biosynthesis, Glc-1P => dTDP-L-Rha (M00793)
  UDP-GlcNAc biosynthesis, prokaryotes, Fru-6P => UDP-GlcNAc (M00909)
  UDP-MurNAc biosynthesis, Fru-6P => UDP-MurNAc (M00995)
  GDP-L-Fuc biosynthesis, GDP-Man => GDP-L-Fuc (M01016)
  UDP-GlcA/GalA biosynthesis, UDP-Glc => UDP-GlcA => UDP-GalA (M00999)
  UDP-ManNAcA biosynthesis, UDP-GlcNAc => UDP-ManNAcA (M01014)
  GDP-Man biosynthesis, Fru-6P => GDP-Man (M01000)
